eciSM966 (ecModels, model): Ether lipid metabolism
Organism: an organism that the file does not name
4 reactions and 1 gene.

1. CDPethanolamine:1-alkyl-2-acylglycerol ethanolaminephosphotransferase, EC 2.7.8.1
   1-alkyl-2-acylglycerol + CDP-ethanolamine => 1-alkyl-2-acylglycerophosphoethanolamine + CMP + 2 H+  (cytoplasm)
   Genes: CPT1

2. CDPethanolamine:1-alkyl-2-acylglycerol ethanolaminephosphotransferase (reversible), EC 2.7.8.1
   1-alkyl-2-acylglycerophosphoethanolamine + CMP + 2 H+ => 1-alkyl-2-acylglycerol + CDP-ethanolamine  (cytoplasm)
   Genes: CPT1

3. CMP[c]+O-1-alk-1-enyl-2-acyl-sn-glycero-3-phosphoethanolamine[c]<=>1-alkenyl-2-acylglycerol[c]+CDP-ethanolamine[c] (reversible), EC 2.7.8.1
   1-alkenyl-2-acylglycerol + CDP-ethanolamine => CMP + 2 H+ + O-1-alk-1-enyl-2-acyl-sn-glycero-3-phosphoethanolamine  (cytoplasm)
   Genes: CPT1

4. CMP[c]+O-1-alk-1-enyl-2-acyl-sn-glycero-3-phosphoethanolamine[c]<=>1-alkenyl-2-acylglycerol[c]+CDP-ethanolamine[c], EC 2.7.8.1
   CMP + 2 H+ + O-1-alk-1-enyl-2-acyl-sn-glycero-3-phosphoethanolamine => 1-alkenyl-2-acylglycerol + CDP-ethanolamine  (cytoplasm)
   Genes: CPT1